AGORA2 Staphylococcus aureus HI049C: genome-scale metabolic model of Staphylococcus aureus HI049C (version 2.01)
AGORA2 reconstructs the metabolism of human-associated microbes: drafts from KBase/ModelSEED refined with the DEMETER pipeline (Heinken et al. 2023, PMID 36658342).

The model has 1412 reactions, 1178 metabolites and 845 genes. Metabolites by compartment: cytosol 1010, extracellular space 168.

Subsystems (reactions, genes):
- Transport, extracellular: 192, 150
- Exchange/demand reaction: 186, 111
- Glycerophospholipid metabolism: 158, 24
- Fatty acid synthesis: 124, 11
- Cell wall biosynthesis: 71, 33
- Nucleotide interconversion: 67, 30
- Valine, leucine, and isoleucine metabolism: 33, 26
- Glycolysis/gluconeogenesis: 33, 33
- Arginine and proline metabolism: 27, 30
- Ubiquinone and other terpenoid-quinone biosynthesis: 24, 11
- Folate metabolism: 24, 18
- Pyrimidine synthesis: 23, 14
- Pyruvate metabolism: 22, 27
- Glycine, serine, alanine, and threonine metabolism: 22, 23
- Citric acid cycle: 21, 21
- Pentose phosphate pathway: 20, 19
- Methionine and cysteine metabolism: 19, 21
- Peptide metabolism: 18, 3
- Histidine metabolism: 17, 17
- Reactions with no subsystem: 15, 21
- Vitamin B2 metabolism: 14, 13
- Aminosugar metabolism: 13, 16
- Vitamin B12 metabolism: 11, 3
- CoA synthesis: 11, 11
- Purine synthesis: 11, 11
- Phenylalanine metabolism: 11, 11
- Purine catabolism: 10, 9
- Heme synthesis: 10, 10
- Pyrimidine catabolism: 10, 4
- NAD metabolism: 10, 8
- Galactose metabolism: 9, 6
- Tryptophan metabolism: 9, 14
- Fatty acid oxidation: 9, 8
- Glutamate metabolism: 9, 10
- Thiamine metabolism: 9, 9
- Lysine metabolism: 8, 9
- Alanine and aspartate metabolism: 8, 8
- Drug metabolism: 7, 4
- Terpenoid backbone biosynthesis: 7, 5
- Glyoxylate and dicarboxylate metabolism: 7, 9
- Glutathione metabolism: 6, 4
- Urea cycle: 6, 8
- Cholesterol metabolism: 6, 5
- Fructose and mannose metabolism: 6, 6
- Propanoate metabolism: 5, 7
- Butanoate metabolism: 5, 5
- Biotin metabolism: 5, 6
- Squalene and cholesterol synthesis: 5, 6
- Starch and sucrose metabolism: 5, 3
- Unassigned: 5, 4
- Beta-alanine metabolism: 4, 3
- Nucleotide salvage pathway: 4, 4
- Vitamin B6 metabolism: 3, 4
- Pentose and glucuronate interconversions: 3, 3
- Tetrahydrobiopterin metabolism: 3, 2
- Naphthalene degradation: 3, 1
- Inositol phosphate metabolism: 3, 1
- Tyrosine metabolism: 3, 4
- ROS detoxification: 3, 8
- Polycyclic aromatic hydrocarbon degradation: 2, 1
- Aminobenzoate degradation: 2, 2
- Methane metabolism: 2, 2
- Oxidative phosphorylation: 2, 5
- tRNA Charging: 2, 2
- Nitrogen metabolism: 2, 1
- Sulfur metabolism: 2, 4
- Benzoate degradation: 1, 1
- Miscellaneous: 1, 0
- Selenoamino acid metabolism: 1, 1
- Biosynthesis of siderophore group nonribosomal peptides: 1, 1
- Lipoate metabolism: 1, 2
- Others: 1, 1